S41_minglc_871_04-11-2021 (andreas-wagner-uzh/community-assembly-2022): Reactions with no subsystem (part 1 of 3)
Organism: an organism or community that the file does not name
739 reactions.

1. ijo1366_ECOLI_1233_NTD8pp
   H2O + dGMP => Phosphate + Deoxyguanosine  (periplasm)

2. ijo1366_ECOLI_1177_FEROpp
   O2 + 4 Fe2+ + 4 H+ => 2 H2O + 4 fe3  (periplasm)

3. ijo1366_ECOLI_1274_PEAMNOpp
   H2O + O2 + peamn => h2o2 + pacald + nh4  (periplasm)

4. ijo1366_ECOLI_1251_GLUNpp
   H2O + gln-L => glu-L + nh4  (periplasm)

5. ijo1366_ECOLI_1232_NTD3pp
   H2O + dcmp => Phosphate + dcyt  (periplasm)

6. ijo1366_ECOLI_1308_PLIPA1E180pp
   H2O + pe180 => 2agpe180 + H+ + ocdca  (periplasm)

7. ijo1366_ECOLI_1252_G2PPpp
   H2O + glyc2p => Phosphate + glyc  (periplasm)

8. ijo1366_ECOLI_1169_CLPNS140pp
   2 pg140 <=> glyc + clpn140  (periplasm)

9. ijo1366_ECOLI_1170_CLPNS141pp
   2 pg141 <=> glyc + clpn141  (periplasm)

10. ijo1366_ECOLI_1173_CLPNS180pp
   2 pg180 <=> glyc + clpn180  (periplasm)

11. ijo1366_ECOLI_1168_CLPNS120pp
   2 pg120 <=> glyc + clpn120  (periplasm)

12. ijo1366_ECOLI_1174_CLPNS181pp
   2 pg181 <=> glyc + clpn181  (periplasm)

13. ijo1366_ECOLI_1172_CLPNS161pp
   2 pg161 <=> glyc + clpn161  (periplasm)

14. ijo1366_ECOLI_1171_CLPNS160pp
   2 pg160 <=> glyc + clpn160  (periplasm)

15. ijo1366_ECOLI_1222_CLPNH160pp
   H2O + clpn160 => H+ + pa160 + pg160  (periplasm)

16. ijo1366_ECOLI_1285_PAPA160pp
   H2O + pa160 => 12dgr160 + Phosphate  (periplasm)

17. ijo1366_ECOLI_1286_PLIPA2A160pp
   H2O + pa160 => 1hdecg3p + H+ + hdca  (periplasm)

18. ijo1366_ECOLI_1196_LPLIPAL1A160pp
   1hdecg3p + H2O => H+ + glyc3p + hdca  (periplasm)

19. ijo1366_ECOLI_1287_PLIPA1A160pp
   H2O + pa160 => 2hdecg3p + hdca  (periplasm)

20. ijo1366_ECOLI_1317_PLIPA2G160pp
   H2O + pg160 => 1agpg160 + H+ + hdca  (periplasm)

21. ijo1366_ECOLI_1190_LPLIPAL1G160pp
   1agpg160 + H2O => H+ + hdca + g3pg  (periplasm)

22. ijo1366_ECOLI_1245_GPDDA4pp
   H2O + g3pg => H+ + glyc3p + glyc  (periplasm)

23. ijo1366_ECOLI_1318_PLIPA1G160pp
   H2O + pg160 => 2agpg160 + H+ + hdca  (periplasm)

24. E. coli biomass objective function (iJO1366) - WT - with 53.95 GAM estimate (ijo1366_BIOMASS_Ec_iJO1366_WT_53p95M)
   0.000223 2-Demethylmenaquinol 8 [cytosol] + 2.5e-05 [2Fe-2S] iron-sulfur cluster [cytosol] + 0.000248 [4Fe-4S] iron-sulfur cluster [cytosol] + 48.7529 H2O [cytosol] + 54.12 ATP [cytosol] + 0.001787 NAD [cytosol] + 4.5e-05 NADH [cytosol] + 0.000335 NADPH [cytosol] + 0.000112 NADP [cytosol] + 0.000168 CoA [cytosol] + 0.000223 FAD [cytosol] + 0.000223 Pyridoxal phosphate [cytosol] + 0.000223 S-Adenosyl-L-methionine [cytosol] + 0.006388 Fe2+ [cytosol] + 0.000279 Acetyl-CoA [cytosol] + 0.255712 L-Glutamate [cytosol] + 0.000223 Heme [cytosol] + 0.000658 Manganese [cytosol] + 0.595297 Glycine [cytosol] + 0.000324 Zn2+ [cytosol] + 0.499149 L-Alanine [cytosol] + 0.209121 GTP [cytosol] + 0.333448 L-Lysine [cytosol] + 0.234232 L-Aspartate [cytosol] + 0.000223 GSH [cytosol] + 0.004126 Sulfate [cytosol] + 0.28742 L-Arginine [cytosol] + 0.129799 CTP [cytosol] + 0.255712 L-Glutamine [cytosol] + 0.209684 L-Serine [cytosol] + 0.000223 TPP [cytosol] + 0.149336 L-Methionine [cytosol] + 0.140101 UTP [cytosol] + 0.004952 Ca2+ [cytosol] + 0.055234 L-Tryptophan [cytosol] + 0.180021 L-Phenylalanine [cytosol] + 0.133993 L-Tyrosine [cytosol] + 3.1e-05 Malonyl-CoA [cytosol] + 9.8e-05 Succinyl-CoA [cytosol] + 0.088988 L-Cysteine [cytosol] + 0.000223 Tetrahydrofolate [cytosol] + 2e-06 btn [cytosol] + 0.437778 L-Leucine [cytosol] + 0.024805 dATP [cytosol] + 0.03327 Putrescine [cytosol] + 0.092056 L-Histidine [cytosol] + 0.000223 5-10-Methylenetetrahydrofolate [cytosol] + 0.214798 L-Proline [cytosol] + 0.234232 L-Asparagine [cytosol] + 2.4e-05 Co2+ [cytosol] + 0.154187 glycogen [cytosol] + 0.411184 L-Valine [cytosol] + 0.246506 L-Threonine [cytosol] + 0.000223 adocbl [cytosol] + 0.000223 10-Formyltetrahydrofolate [cytosol] + 0.18569 K+ [cytosol] + 0.000223 chor [cytosol] + 0.000223 Riboflavin [cytosol] + 0.025612 dGTP [cytosol] + 0.000307 ni2 [cytosol] + 0.008253 Mg [cytosol] + 0.006744 Spermidine [cytosol] + 0.000223 QH2 [cytosol] + 0.282306 L-Isoleucine [cytosol] + 0.000223 5mthf [cytosol] + 0.025612 dCTP [cytosol] + 0.024805 TTP [cytosol] + 0.004952 cl [cytosol] + 0.000223 Siroheme [cytosol] + 0.012379 NH3 [cytosol] + 5.5e-05 udcpdp [cytosol] + 0.000223 Menaquinol [cytosol] + 7e-06 Molybdate [cytosol] + 0.000116 Bis-molybdopterin guanine dinucleotide [cytosol] + 0.002944 clpn160 [periplasm] + 0.00229 clpn161 [periplasm] + 0.00118 clpn181 [periplasm] + 0.008151 colipa [extracellular space] + 0.000674 cu2 [cytosol] + 0.000223 Enterochelin [cytosol] + 0.007428 fe3 [cytosol] + 0.000223 Heme O C49H56FeN4O5 [cytosol] + 3e-06 Lipoate (protein bound) [cytosol] + 7e-06 Molybdopterin cytosine dinucleotide [cytosol] + 7e-06 Molybdopterin guanine dinucleotide [cytosol] + 0.001345 murein3p3p [periplasm] + 0.000605 murein3px4p [periplasm] + 0.005381 murein4p4p [periplasm] + 0.005448 murein4px4p [periplasm] + 0.000673 murein4px4px4p [periplasm] + 0.012366 Phosphatidylethanolamine (dihexadecanoyl, n-C16:0) [cytosol] + 0.031798 pe160 [periplasm] + 0.009618 Phosphatidylethanolamine (dihexadec-9enoyl, n-C16:1) [cytosol] + 0.024732 pe161 [periplasm] + 0.004957 Phosphatidylethanolamine (dioctadec-11-enoyl, n-C18:1) [cytosol] + 0.012747 pe181 [periplasm] + 0.005707 Phosphatidylglycerol (dihexadecanoyl, n-C16:0) [cytosol] + 0.004892 pg160 [periplasm] + 0.004439 Phosphatidylglycerol (dihexadec-9-enoyl, n-C16:1) [cytosol] + 0.003805 pg161 [periplasm] + 0.002288 Phosphatidylglycerol (dioctadec-11-enoyl, n-C18:1) [cytosol] + 0.001961 pg181 [periplasm] => 53.95 ADP [cytosol] + 53.9459 Phosphate [cytosol] + 0.749831 PPi [cytosol] + 53.95 H+ [cytosol]

25. ijo1366_ECOLI_1223_CLPNH161pp
   H2O + clpn161 => H+ + pa161 + pg161  (periplasm)

26. ijo1366_ECOLI_1288_PAPA161pp
   H2O + pa161 => 12dgr161 + Phosphate  (periplasm)

27. ijo1366_ECOLI_1290_PLIPA1A161pp
   H2O + pa161 => 2hdec9eg3p + hdcea  (periplasm)

28. ijo1366_ECOLI_1289_PLIPA2A161pp
   H2O + pa161 => 1hdec9eg3p + H+ + hdcea  (periplasm)

29. ijo1366_ECOLI_1195_LPLIPAL1A161pp
   1hdec9eg3p + H2O => H+ + glyc3p + hdcea  (periplasm)

30. ijo1366_ECOLI_1320_PLIPA1G161pp
   H2O + pg161 => 2agpg161 + H+ + hdcea  (periplasm)

31. ijo1366_ECOLI_1319_PLIPA2G161pp
   H2O + pg161 => 1agpg161 + H+ + hdcea  (periplasm)

32. ijo1366_ECOLI_1191_LPLIPAL1G161pp
   1agpg161 + H2O => H+ + g3pg + hdcea  (periplasm)

33. ijo1366_ECOLI_1225_CLPNH181pp
   H2O + clpn181 => H+ + pa181 + pg181  (periplasm)

34. ijo1366_ECOLI_1294_PAPA181pp
   H2O + pa181 => 12dgr181 + Phosphate  (periplasm)

35. ijo1366_ECOLI_1295_PLIPA2A181pp
   H2O + pa181 => 1odec11eg3p + H+ + ocdcea  (periplasm)

36. ijo1366_ECOLI_1197_LPLIPAL1A181pp
   1odec11eg3p + H2O => H+ + glyc3p + ocdcea  (periplasm)

37. ijo1366_ECOLI_1296_PLIPA1A181pp
   H2O + pa181 => 2odec11eg3p + ocdcea  (periplasm)

38. ijo1366_ECOLI_1324_PLIPA1G181pp
   H2O + pg181 => 2agpg181 + H+ + ocdcea  (periplasm)

39. ijo1366_ECOLI_1323_PLIPA2G181pp
   H2O + pg181 => 1agpg181 + H+ + ocdcea  (periplasm)

40. ijo1366_ECOLI_1193_LPLIPAL1G181pp
   1agpg181 + H2O => H+ + g3pg + ocdcea  (periplasm)

41. ijo1366_ECOLI_1219_CLPNH120pp
   H2O + clpn120 => H+ + pa120 + pg120  (periplasm)

42. ijo1366_ECOLI_1277_PLIPA2A120pp
   H2O + pa120 => 1ddecg3p + H+ + ddca  (periplasm)

43. ijo1366_ECOLI_1194_LPLIPAL1A120pp
   1ddecg3p + H2O => H+ + glyc3p + ddca  (periplasm)

44. ijo1366_ECOLI_1278_PLIPA1A120pp
   H2O + pa120 => 2ddecg3p + ddca  (periplasm)

45. ijo1366_ECOLI_1276_PAPA120pp
   H2O + pa120 => 12dgr120 + Phosphate  (periplasm)

46. ijo1366_ECOLI_1311_PLIPA2G120pp
   H2O + pg120 => 1agpg120 + H+ + ddca  (periplasm)

47. ijo1366_ECOLI_1187_LPLIPAL1G120pp
   1agpg120 + H2O => H+ + ddca + g3pg  (periplasm)

48. ijo1366_ECOLI_1312_PLIPA1G120pp
   H2O + pg120 => 2agpg120 + H+ + ddca  (periplasm)

49. ijo1366_ECOLI_1224_CLPNH180pp
   H2O + clpn180 => H+ + pa180 + pg180  (periplasm)

50. ijo1366_ECOLI_1292_PLIPA2A180pp
   H2O + pa180 => 1odecg3p + H+ + ocdca  (periplasm)

51. ijo1366_ECOLI_1198_LPLIPAL1A180pp
   1odecg3p + H2O => H+ + glyc3p + ocdca  (periplasm)

52. ijo1366_ECOLI_1293_PLIPA1A180pp
   H2O + pa180 => 2odecg3p + ocdca  (periplasm)

53. ijo1366_ECOLI_1291_PAPA180pp
   H2O + pa180 => 12dgr180 + Phosphate  (periplasm)

54. ijo1366_ECOLI_1322_PLIPA1G180pp
   H2O + pg180 => 2agpg180 + H+ + ocdca  (periplasm)

55. ijo1366_ECOLI_1321_PLIPA2G180pp
   H2O + pg180 => 1agpg180 + H+ + ocdca  (periplasm)

56. ijo1366_ECOLI_1192_LPLIPAL1G180pp
   1agpg180 + H2O => H+ + ocdca + g3pg  (periplasm)

57. ijo1366_ECOLI_1221_CLPNH141pp
   H2O + clpn141 => H+ + pa141 + pg141  (periplasm)

58. ijo1366_ECOLI_1282_PAPA141pp
   H2O + pa141 => 12dgr141 + Phosphate  (periplasm)

59. ijo1366_ECOLI_1283_PLIPA2A141pp
   H2O + pa141 => 1tdec7eg3p + H+ + ttdcea  (periplasm)

60. ijo1366_ECOLI_1199_LPLIPAL1A141pp
   1tdec7eg3p + H2O => H+ + glyc3p + ttdcea  (periplasm)

61. ijo1366_ECOLI_1284_PLIPA1A141pp
   H2O + pa141 => 2tdec7eg3p + ttdcea  (periplasm)

62. ijo1366_ECOLI_1316_PLIPA1G141pp
   H2O + pg141 => 2agpg141 + H+ + ttdcea  (periplasm)

63. ijo1366_ECOLI_1315_PLIPA2G141pp
   H2O + pg141 => 1agpg141 + H+ + ttdcea  (periplasm)

64. ijo1366_ECOLI_1189_LPLIPAL1G141pp
   1agpg141 + H2O => H+ + g3pg + ttdcea  (periplasm)

65. ijo1366_ECOLI_1220_CLPNH140pp
   H2O + clpn140 => H+ + pa140 + pg140  (periplasm)

66. ijo1366_ECOLI_1279_PAPA140pp
   H2O + pa140 => 12dgr140 + Phosphate  (periplasm)

67. ijo1366_ECOLI_1281_PLIPA1A140pp
   H2O + pa140 => 2tdecg3p + ttdca  (periplasm)

68. ijo1366_ECOLI_1280_PLIPA2A140pp
   H2O + pa140 => 1tdecg3p + H+ + ttdca  (periplasm)

69. ijo1366_ECOLI_1200_LPLIPAL1A140pp
   1tdecg3p + H2O => H+ + glyc3p + ttdca  (periplasm)

70. ijo1366_ECOLI_1313_PLIPA2G140pp
   H2O + pg140 => 1agpg140 + H+ + ttdca  (periplasm)

71. ijo1366_ECOLI_1188_LPLIPAL1G140pp
   1agpg140 + H2O => H+ + g3pg + ttdca  (periplasm)

72. ijo1366_ECOLI_1314_PLIPA1G140pp
   H2O + pg140 => 2agpg140 + H+ + ttdca  (periplasm)

73. ijo1366_ECOLI_1275_TYROXDApp
   H2O + O2 + tym => h2o2 + nh4 + 4hoxpacd  (periplasm)

74. ijo1366_ECOLI_1307_PLIPA2E180pp
   H2O + pe180 => 1agpe180 + H+ + ocdca  (periplasm)

75. ijo1366_ECOLI_1185_LPLIPAL1E180pp
   1agpe180 + H2O => H+ + Glycerophosphoethanolamine + ocdca  (periplasm)

76. ijo1366_ECOLI_1244_GPDDA2pp
   H2O + Glycerophosphoethanolamine => H+ + glyc3p + etha  (periplasm)

77. ijo1366_ECOLI_1217_ARGDCpp
   arg-L + H+ => co2 + agm  (periplasm)

78. ijo1366_ECOLI_1299_PLIPA2E140pp
   H2O + pe140 => 1agpe140 + H+ + ttdca  (periplasm)

79. ijo1366_ECOLI_1181_LPLIPAL1E140pp
   1agpe140 + H2O => H+ + Glycerophosphoethanolamine + ttdca  (periplasm)

80. ijo1366_ECOLI_1334_R5PPpp
   H2O + r5p => Phosphate + rib-D  (periplasm)

81. ijo1366_ECOLI_1255_NTP3pp
   H2O + gtp => Phosphate + gdp + H+  (periplasm)

82. ijo1366_ECOLI_2083_LIPAHTex
   h + hdca + lipa => h2o + halipa  (extracellular space)

83. ijo1366_ECOLI_1353_MCTP1App
   murein5p5p => ala-D + murein5px4p  (periplasm)

84. ECOLI_1_Biomass
   H2O [cytosol] + ATP [cytosol] + NAD [cytosol] + NADP [cytosol] + CoA [cytosol] + FAD [cytosol] + Pyridoxal phosphate [cytosol] + S-Adenosyl-L-methionine [cytosol] + Fe2+ [cytosol] + L-Glutamate [cytosol] + Heme [cytosol] + Manganese [cytosol] + Glycine [cytosol] + Zn2+ [cytosol] + L-Alanine [cytosol] + GTP [cytosol] + L-Lysine [cytosol] + L-Aspartate [cytosol] + Sulfate [cytosol] + L-Arginine [cytosol] + CTP [cytosol] + L-Glutamine [cytosol] + L-Serine [cytosol] + TPP [cytosol] + L-Methionine [cytosol] + UTP [cytosol] + Ca2+ [cytosol] + L-Tryptophan [cytosol] + L-Phenylalanine [cytosol] + L-Tyrosine [cytosol] + L-Cysteine [cytosol] + Tetrahydrofolate [cytosol] + C00115 [cytosol] + L-Leucine [cytosol] + dATP [cytosol] + L-Histidine [cytosol] + 5-10-Methylenetetrahydrofolate [cytosol] + L-Proline [cytosol] + L-Asparagine [cytosol] + Co2+ [cytosol] + L-Valine [cytosol] + L-Threonine [cytosol] + 10-Formyltetrahydrofolate [cytosol] + K+ [cytosol] + Riboflavin [cytosol] + dGTP [cytosol] + Mg [cytosol] + L-Isoleucine [cytosol] + dCTP [cytosol] + TTP [cytosol] + Siroheme [cytosol] + NH3 [cytosol] + C03543 [cytosol] + 2-Octaprenyl-6-hydroxyphenol [cytosol] + kdo2-lipid iva [extracellular space] + Molybdate [cytosol] + cu2 [cytosol] + fe3 [cytosol] + murein5px4p [periplasm] + Phosphatidylethanolamine (dihexadecanoyl, n-C16:0) [cytosol] + pe160 [periplasm] + Phosphatidylethanolamine (dihexadec-9enoyl, n-C16:1) [cytosol] + pe161 [periplasm] => ADP [cytosol] + Phosphate [cytosol] + PPi [cytosol] + H+ [cytosol]

85. ijo1366_ECOLI_1271_MLDCP1App
   H2O + murein5px4p => alaala + murein3px4p  (periplasm)

86. ijo1366_ECOLI_1259_MDDEP2pp
   H2O + murein3px4p => murein4p3p  (periplasm)

87. ijo1366_ECOLI_1350_MLTGY2pp
   murein4p3p => anhgm3p + anhgm4p  (periplasm)

88. ijo1366_ECOLI_1214_AGM3PApp
   H2O + anhgm3p => LalaDgluMdap + anhgm  (periplasm)

89. ijo1366_ECOLI_1216_AGM4PApp
   H2O + anhgm4p => LalaDgluMdapDala + anhgm  (periplasm)

90. ijo1366_ECOLI_1346_4PCPpp
   H2O + LalaDgluMdapDala => ala-D + LalaDgluMdap  (periplasm)

91. ijo1366_ECOLI_1215_AGM4PCPpp
   H2O + anhgm4p => ala-D + anhgm3p  (periplasm)

92. ijo1366_ECOLI_1260_MLDCP2Bpp
   H2O + murein4p3p => ala-D + murein3p3p  (periplasm)

93. ijo1366_ECOLI_1349_MLTGY3pp
   murein3p3p => 2 anhgm3p  (periplasm)

94. ijo1366_ECOLI_1272_MDDEP3pp
   H2O + murein5px4p => murein5p4p  (periplasm)

95. ijo1366_ECOLI_1265_MDDCP4pp
   H2O + murein5p4p => ala-D + murein4p4p  (periplasm)

96. ijo1366_ECOLI_1351_MLTGY1pp
   murein4p4p => 2 anhgm4p  (periplasm)

97. ijo1366_ECOLI_1261_MLDCP1Bpp
   H2O + murein4p4p => ala-D + murein4p3p  (periplasm)

98. ijo1366_ECOLI_1270_MDDCP1pp
   H2O + murein5px4p => ala-D + murein4px4p  (periplasm)

99. ijo1366_ECOLI_1262_MDDEP1pp
   H2O + murein4px4p => murein4p4p  (periplasm)

100. E. coli biomass objective function (iJO1366) - core - with 53.95 GAM estimate (ijo1366_BIOMASS_Ec_iJO1366_core_53p95M)
   2.6e-05 [2Fe-2S] iron-sulfur cluster [cytosol] + 0.00026 [4Fe-4S] iron-sulfur cluster [cytosol] + 48.6015 H2O [cytosol] + 54.1248 ATP [cytosol] + 0.001831 NAD [cytosol] + 0.000447 NADP [cytosol] + 0.000576 CoA [cytosol] + 0.000223 FAD [cytosol] + 0.000223 Pyridoxal phosphate [cytosol] + 0.000223 S-Adenosyl-L-methionine [cytosol] + 0.006715 Fe2+ [cytosol] + 0.26316 L-Glutamate [cytosol] + 0.000223 Heme [cytosol] + 0.000691 Manganese [cytosol] + 0.612638 Glycine [cytosol] + 0.000341 Zn2+ [cytosol] + 0.513689 L-Alanine [cytosol] + 0.215096 GTP [cytosol] + 0.343161 L-Lysine [cytosol] + 0.241055 L-Aspartate [cytosol] + 0.004338 Sulfate [cytosol] + 0.295792 L-Arginine [cytosol] + 0.133508 CTP [cytosol] + 0.26316 L-Glutamine [cytosol] + 0.215792 L-Serine [cytosol] + 0.000223 TPP [cytosol] + 0.153686 L-Methionine [cytosol] + 0.144104 UTP [cytosol] + 0.005205 Ca2+ [cytosol] + 0.056843 L-Tryptophan [cytosol] + 0.185265 L-Phenylalanine [cytosol] + 0.137896 L-Tyrosine [cytosol] + 0.09158 L-Cysteine [cytosol] + 0.000223 Tetrahydrofolate [cytosol] + 2e-06 btn [cytosol] + 0.450531 L-Leucine [cytosol] + 0.026166 dATP [cytosol] + 0.094738 L-Histidine [cytosol] + 0.000223 5-10-Methylenetetrahydrofolate [cytosol] + 0.221055 L-Proline [cytosol] + 0.241055 L-Asparagine [cytosol] + 2.5e-05 Co2+ [cytosol] + 0.423162 L-Valine [cytosol] + 0.253687 L-Threonine [cytosol] + 0.000223 10-Formyltetrahydrofolate [cytosol] + 0.195193 K+ [cytosol] + 0.000223 Riboflavin [cytosol] + 0.027017 dGTP [cytosol] + 0.000323 ni2 [cytosol] + 0.008675 Mg [cytosol] + 0.290529 L-Isoleucine [cytosol] + 0.027017 dCTP [cytosol] + 0.026166 TTP [cytosol] + 0.005205 cl [cytosol] + 0.000223 Siroheme [cytosol] + 0.013013 NH3 [cytosol] + 5.5e-05 udcpdp [cytosol] + 0.000223 2-Octaprenyl-6-hydroxyphenol [cytosol] + 0.019456 kdo2-lipid iva [extracellular space] + 7e-06 Molybdate [cytosol] + 0.000122 Bis-molybdopterin guanine dinucleotide [cytosol] + 0.000709 cu2 [cytosol] + 0.007808 fe3 [cytosol] + 0.013894 murein5px4p [periplasm] + 0.017868 Phosphatidylethanolamine (dihexadecanoyl, n-C16:0) [cytosol] + 0.045946 pe160 [periplasm] + 0.054154 Phosphatidylethanolamine (dihexadec-9enoyl, n-C16:1) [cytosol] + 0.02106 pe161 [periplasm] => 53.95 ADP [cytosol] + 53.9457 Phosphate [cytosol] + 0.773903 PPi [cytosol] + 53.95 H+ [cytosol]

101. ijo1366_ECOLI_1239_NTD1pp
   H2O + dump => Phosphate + duri  (periplasm)

102. ijo1366_ECOLI_1179_AAMYLpp
   14glucan => malthx  (periplasm)

103. ijo1366_ECOLI_1298_PLIPA1E120pp
   H2O + pe120 => 2agpe120 + H+ + ddca  (periplasm)

104. ECOLI_2080_FE3HOXexs
   fe3 + fe3hox-un => fe3hox  (extracellular space)

105. ijo1366_ECOLI_1203_23PDE9pp
   H2O + 23cgmp => H+ + 3gmp  (periplasm)

106. ijo1366_ECOLI_1207_3NTD9pp
   H2O + 3gmp => Phosphate + gsn  (periplasm)

107. ijo1366_ECOLI_1337_TYRPpp
   H2O + tyrp => Phosphate + tyr-L  (periplasm)

108. ijo1366_ECOLI_1246_GPDDA5pp
   H2O + g3pi => H+ + glyc3p + inost  (periplasm)

109. ijo1366_ECOLI_1218_ASNNpp
   H2O + asn-L => asp-L + nh4  (periplasm)

110. ijo1366_ECOLI_1235_42A12BOOXpp
   H2O + O2 + dopa => h2o2 + nh4 + 34dhpac  (periplasm)

111. ijo1366_ECOLI_1253_NTD9pp
   H2O + gmp => Phosphate + gsn  (periplasm)

112. ijo1366_ECOLI_1202_23PDE4pp
   H2O + 23ccmp => H+ + 3cmp  (periplasm)

113. ijo1366_ECOLI_1206_3NTD4pp
   H2O + 3cmp => Phosphate + cytd  (periplasm)

114. ijo1366_ECOLI_1213_NTD7pp
   H2O + amp => Phosphate + adn  (periplasm)

115. ijo1366_ECOLI_2078_CPGNexs
   cpgn-un + fe3 => cpgn  (extracellular space)

116. ijo1366_ECOLI_1303_PLIPA2E160pp
   H2O + pe160 => 1agpe160 + H+ + hdca  (periplasm)

117. ijo1366_ECOLI_1183_LPLIPAL1E160pp
   1agpe160 + H2O => H+ + hdca + Glycerophosphoethanolamine  (periplasm)

118. ijo1366_ECOLI_1340_UACGALPpp
   H2O + udpacgal => 2 H+ + ump + acgal1p  (periplasm)

119. ijo1366_ECOLI_1344_NTD2pp
   H2O + ump => Phosphate + uri  (periplasm)

120. ijo1366_ECOLI_1209_ACGAL1PPpp
   H2O + acgal1p => Phosphate + acgal  (periplasm)

121. ijo1366_ECOLI_1267_MLDCP2App
   H2O + murein5p5p => alaala + murein5p3p  (periplasm)

122. ijo1366_ECOLI_1264_MDDCP5pp
   H2O + murein5p3p => ala-D + murein4p3p  (periplasm)

123. ijo1366_ECOLI_1348_PETNT181pp
   lipa + pe181 => 12dgr181 + enlipa  (periplasm)

124. ijo1366_ECOLI_1204_23PDE2pp
   H2O + 23cump => H+ + 3ump  (periplasm)

125. ijo1366_ECOLI_1208_3NTD2pp
   H2O + 3ump => Phosphate + uri  (periplasm)

126. ijo1366_ECOLI_1254_GTHRDHpp
   H2O + gthrd => glu-L + cgly  (periplasm)

127. ijo1366_ECOLI_1176_CU1Opp
   O2 + 4 H+ + 4 cu => 2 H2O + 4 cu2  (periplasm)

128. ijo1366_ECOLI_1266_MDDCP3pp
   H2O + murein5p5p => ala-D + murein5p4p  (periplasm)

129. ijo1366_ECOLI_1335_PTHRpp
   H2O + thrp => Phosphate + thr-L  (periplasm)

130. ijo1366_ECOLI_1234_NTD12pp
   H2O + dimp => Phosphate + din  (periplasm)

131. ijo1366_ECOLI_1247_GPDDA3pp
   H2O + g3ps => ser-L + H+ + glyc3p  (periplasm)

132. ijo1366_ECOLI_2079_FEENTERexs
   enter + fe3 => feenter  (extracellular space)

133. ijo1366_ECOLI_1355_MCTP2App
   murein5p5p5p => 2 ala-D + murein5px4px4p  (periplasm)

134. ijo1366_ECOLI_1273_MDDCP2pp
   H2O + murein5px4px4p => ala-D + murein4px4px4p  (periplasm)

135. ijo1366_ECOLI_1263_MDDEP4pp
   H2O + murein4px4px4p => murein4px4p4p  (periplasm)

136. ijo1366_ECOLI_1352_MLTGY4pp
   murein4px4p4p => anhgm4p + murein4px4p  (periplasm)

137. ijo1366_ECOLI_1306_PLIPA1E161pp
   H2O + pe161 => 2agpe161 + H+ + hdcea  (periplasm)

138. ijo1366_ECOLI_1226_NTD4pp
   H2O + cmp => Phosphate + cytd  (periplasm)

139. ijo1366_ECOLI_1310_PLIPA1E181pp
   H2O + pe181 => 2agpe181 + H+ + ocdcea  (periplasm)

140. ijo1366_ECOLI_1305_PLIPA2E161pp
   H2O + pe161 => 1agpe161 + H+ + hdcea  (periplasm)

141. ijo1366_ECOLI_1184_LPLIPAL1E161pp
   1agpe161 + H2O => H+ + Glycerophosphoethanolamine + hdcea  (periplasm)

142. ijo1366_ECOLI_1178_PHYTSpp
   6 H2O + minohp => 6 Phosphate + inost  (periplasm)

143. ijo1366_ECOLI_1257_LACZpp
   H2O + LACT => glc-D + gal  (periplasm)

144. ijo1366_ECOLI_1229_LA4NTpp
   colipa + uLa4n => udcpp + acolipa  (periplasm)

145. ijo1366_ECOLI_1243_GPDDA1pp
   H2O + g3pc => H+ + glyc3p + chol  (periplasm)

146. ijo1366_ECOLI_1342_UDPGALPpp
   H2O + udpgal => 2 H+ + ump + gal1p  (periplasm)

147. ijo1366_ECOLI_1249_GAL1PPpp
   H2O + gal1p => Phosphate + gal  (periplasm)

148. ijo1366_ECOLI_1330_PGPP180pp
   H2O + pgp180 => Phosphate + pg180  (periplasm)

149. ijo1366_ECOLI_1297_PLIPA2E120pp
   H2O + pe120 => 1agpe120 + H+ + ddca  (periplasm)

150. ijo1366_ECOLI_1180_LPLIPAL1E120pp
   1agpe120 + H2O => H+ + Glycerophosphoethanolamine + ddca  (periplasm)

151. ijo1366_ECOLI_1248_GALM2pp
   gal-bD => gal  (periplasm)

152. ijo1366_ECOLI_1300_PLIPA1E140pp
   H2O + pe140 => 2agpe140 + H+ + ttdca  (periplasm)

153. ijo1366_ECOLI_1341_UDPGPpp
   H2O + udpg => 2 H+ + g1p + ump  (periplasm)

154. ijo1366_ECOLI_1242_G1PPpp
   H2O + g1p => Phosphate + glc-D  (periplasm)

155. ijo1366_ECOLI_1343_UGLCURPpp
   H2O + udpglcur => 2 H+ + ump + glcur1p  (periplasm)

156. ijo1366_ECOLI_1250_GUR1PPpp
   H2O + glcur1p => Phosphate + glcur  (periplasm)

157. ijo1366_ECOLI_1301_PLIPA2E141pp
   H2O + pe141 => 1agpe141 + H+ + ttdcea  (periplasm)

158. ijo1366_ECOLI_1182_LPLIPAL1E141pp
   1agpe141 + H2O => H+ + Glycerophosphoethanolamine + ttdcea  (periplasm)

159. ijo1366_ECOLI_2077_LIPAHT2ex
   h + hdca + colipa => h2o + hacolipa  (extracellular space)

160. ijo1366_ECOLI_1231_NTD6pp
   H2O + dAMP => Phosphate + dad-2  (periplasm)

161. ijo1366_ECOLI_1354_MCTP1Bpp
   murein5p5p => alaala + murein5px3p  (periplasm)

162. ijo1366_ECOLI_1268_MLDCP3App
   H2O + murein5px3p => alaala + murein3px3p  (periplasm)

163. ijo1366_ECOLI_1258_MLDEP1pp
   H2O + murein3px3p => murein3p3p  (periplasm)

164. ijo1366_ECOLI_1269_MLDEP2pp
   H2O + murein5px3p => murein5p3p  (periplasm)

165. ECOLI_2081_FECRMexs
   fe3 + fecrm-un => fecrm  (extracellular space)

166. ijo1366_ECOLI_1331_PGPP181pp
   H2O + pgp181 => Phosphate + pg181  (periplasm)

167. ijo1366_ECOLI_1238_NTD5pp
   H2O + dtmp => Phosphate + thymd  (periplasm)

168. ECOLI_1175_ECAP1pp
   2 unagamuf => H+ + C03543 + eca2und  (periplasm)

169. ECOLI_1339_UDCPDPpp
   H2O + C03543 => Phosphate + H+ + udcpp  (periplasm)

170. ECOLI_1240_ECAP2pp
   eca2und + unagamuf => H+ + C03543 + eca3und  (periplasm)

171. ECOLI_1241_ECAP3pp
   eca3und + unagamuf => H+ + C03543 + eca4und  (periplasm)

172. ECOLI_1227_ECA4OALpp
   colipa + eca4und => H+ + C03543 + eca4colipa  (periplasm)

173. Enterobacterial common antigen (x4) O-antigen ligase (periplasm) (ijo1366_ECA4OALpp)
   colipa + eca4und => H+ + eca4colipa + Undecaprenyl diphosphate; C04574  (periplasm)

174. Lipid A core kinase (periplasm) (ijo1366_COLIPAKpp)
   colipa + Undecaprenyl diphosphate; C04574 => udcpp + Core oligosaccharide lipid A diphosphate  (periplasm)

175. Undecaprenyl-diphosphatase (periplasm) (ijo1366_UDCPDPpp)
   H2O + Undecaprenyl diphosphate; C04574 => Phosphate + H+ + udcpp  (periplasm)

176. Enterobacterial common antigen polymerase (periplasm) (ijo1366_ECAP3pp)
   eca3und + unagamuf => H+ + eca4und + Undecaprenyl diphosphate; C04574  (periplasm)

177. Enterobacterial common antigen polymerase (periplasm) (ijo1366_ECAP2pp)
   eca2und + unagamuf => H+ + eca3und + Undecaprenyl diphosphate; C04574  (periplasm)

178. ijo1366_ECOLI_1325_PGPP120pp
   H2O + pgp120 => Phosphate + pg120  (periplasm)

179. ijo1366_ECOLI_1309_PLIPA2E181pp
   H2O + pe181 => 1agpe181 + H+ + ocdcea  (periplasm)

180. ijo1366_ECOLI_1186_LPLIPAL1E181pp
   1agpe181 + H2O => H+ + Glycerophosphoethanolamine + ocdcea  (periplasm)

181. ijo1366_ECOLI_1302_PLIPA1E141pp
   H2O + pe141 => 2agpe141 + H+ + ttdcea  (periplasm)

182. ijo1366_ECOLI_1338_UACGAMPpp
   H2O + uacgam => 2 H+ + ump + acgam1p  (periplasm)

183. ijo1366_ECOLI_1210_ACGAM1PPpp
   H2O + acgam1p => Phosphate + acgam  (periplasm)

184. ijo1366_ECOLI_1336_TREHpp
   H2O + tre => 2 glc-D  (periplasm)

185. ijo1366_ECOLI_1329_PGPP161pp
   H2O + pgp161 => Phosphate + pg161  (periplasm)

186. ijo1366_ECOLI_1201_23PDE7pp
   H2O + 23camp => H+ + 3amp  (periplasm)

187. ijo1366_ECOLI_1205_3NTD7pp
   H2O + 3amp => Phosphate + adn  (periplasm)

188. ijo1366_ECOLI_1256_NTD11pp
   H2O + imp => Phosphate + ins  (periplasm)

189. ijo1366_ECOLI_1326_PGPP140pp
   H2O + pgp140 => Phosphate + pg140  (periplasm)

190. ijo1366_ECOLI_1328_PGPP160pp
   H2O + pgp160 => Phosphate + pg160  (periplasm)

191. ijo1366_ECOLI_1332_PPTHpp
   H2O + ppt => Phosphate + h2  (periplasm)

192. ECOLI_2076_ARBTNexs
   arbtn + fe3 => arbtn  (extracellular space)

193. ijo1366_ECOLI_1333_PSP_Lpp
   H2O + pser-L => Phosphate + ser-L  (periplasm)

194. ijo1366_ECOLI_1304_PLIPA1E160pp
   H2O + pe160 => 2agpe160 + H+ + hdca  (periplasm)

195. ijo1366_ECOLI_1230_CYANSTpp
   tsul + cyan => H+ + so3 + tcynt  (periplasm)

196. ijo1366_ECOLI_1327_PGPP141pp
   H2O + pgp141 => Phosphate + pg141  (periplasm)

197. ijo1366_ECOLI_1347_PETNT161pp
   lipa + pe161 => 12dgr161 + enlipa  (periplasm)

198. ECOLI_2082_FEOXAMexs
   fe3 + feoxam-un => feoxam  (extracellular space)

199. ijo1366_ECOLI_1345_NTD10pp
   H2O + xmp => Phosphate + xtsn  (periplasm)

200. Aerobactin Fe-loading reaction (spontaneous) (ijo1366_ARBTNexs)
   arbtn + fe3 => Aerobactin  (extracellular space)

201. Enterobacterial common antigen polymerase (periplasm) (ijo1366_ECAP1pp)
   2 unagamuf => H+ + eca2und + Undecaprenyl diphosphate; C04574  (periplasm)

202. Fe(III) hydroxamate Fe-loading reaction (spontaneaous) (ijo1366_FE3HOXexs)
   fe3 + fe3hox-un => fe3hox  (extracellular space)

203. Ferrichrome Fe(III)-loading reaction (spontaneous) (ijo1366_FECRMexs)
   fe3 + fecrm-un => fecrm  (extracellular space)

204. Ferroxamine Fe3-loading reaction (spontaneous) (ijo1366_FEOXAMexs)
   fe3 + feoxam-un => feoxam  (extracellular space)

205. ijo1366_ECOLI_1073_LALGP
   H2O + L-alanine-L-glutamate => L-Glutamate + L-Alanine  (cytosol)

206. ijo1366_ECOLI_370_ILETA
   2-Oxoglutarate + L-Isoleucine <=> L-Glutamate + 3mop  (cytosol)

207. ijo1366_ECOLI_298_ACGS
   Acetyl-CoA + L-Glutamate => CoA + H+ + acglu  (cytosol)

208. ijo1366_ECOLI_825_UDPKAAT
   L-Glutamate + UDP-4-keto-pyranose <=> 2-Oxoglutarate + Uridine 5''-diphospho-{beta}-4-deoxy-4-amino-L-arabinose  (cytosol)

209. ijo1366_ECOLI_377_VALTA
   2-Oxoglutarate + L-Valine <=> L-Glutamate + 3mob  (cytosol)

210. ijo1366_ECOLI_471_DHFS
   ATP + L-Glutamate + dhpt => ADP + Phosphate + H+ + dhf  (cytosol)

211. ijo1366_ECOLI_691_DHFR
   NADPH + H+ + dhf <=> NADP + Tetrahydrofolate  (cytosol)

212. ijo1366_ECOLI_1146_GHMT2r
   L-Serine + Tetrahydrofolate <=> H2O + Glycine + 5-10-Methylenetetrahydrofolate  (cytosol)

213. ijo1366_ECOLI_506_PRAGSr
   ATP + Glycine + 5-Phosphoribosylamine <=> ADP + Phosphate + H+ + gar  (cytosol)

214. ijo1366_ECOLI_487_GART
   ATP + for + gar => ADP + Phosphate + H+ + fgam  (cytosol)

215. ijo1366_ECOLI_484_PRFGS
   H2O + ATP + L-Glutamine + fgam => ADP + Phosphate + L-Glutamate + H+ + fpram  (cytosol)

216. ijo1366_ECOLI_502_GLNS
   ATP + L-Glutamate + NH3 => ADP + Phosphate + L-Glutamine + H+  (cytosol)

217. ijo1366_ECOLI_497_CTPS2
   H2O + ATP + L-Glutamine + UTP => ADP + Phosphate + L-Glutamate + CTP + 2 H+  (cytosol)

218. ijo1366_ECOLI_823_HSTPT
   L-Glutamate + imacp => 2-Oxoglutarate + hisp  (cytosol)

219. ijo1366_ECOLI_324_ACOTA
   2-Oxoglutarate + acorn <=> L-Glutamate + acg5sa  (cytosol)

220. ijo1366_ECOLI_376_TYRTA
   2-Oxoglutarate + L-Tyrosine <=> L-Glutamate + p-hydroxyphenylpyruvate  (cytosol)

221. ijo1366_ECOLI_257_LEUTAi
   L-Glutamate + 4mop => 2-Oxoglutarate + L-Leucine  (cytosol)